Lactobacillus sakei strain J18 (Tjmoutinho/Lactobacillus): Starch and sucrose metabolism
Organism: Latilactobacillus sakei
4 reactions and 3 genes.
The model file names no subsystems; reactions are grouped by the subsystem or pathway that their identifiers have in BiGG, VMH, KEGG or MetaCyc, so a group may be only a fragment of its pathway.

- H2O + CELB => 2 beta-D-Glucose in the cytosol. cellobiose glucohydrolase (EC 3.2.1.21), encoded by 1599__SBML_DOTaSBML_DOT__peg_._937.
- H+ + Glucose-1-phosphate + 1,3-Bisphospho-D-glycerate <=> 3-Phosphoglycerate + alpha-D-glucose-1,6-biphosphate in the cytosol. 3-phospho-D-glyceroyl-phosphate:alpha-D-glucose-1-phosphate 6-phosphotransferase (EC 2.7.1.106), encoded by 1599__SBML_DOTaSBML_DOT__peg_._852.
- H2O + Trehalose 6-phosphate <=> D-Glucose + D-glucose-6-phosphate in the cytosol. alpha,alpha-Trehalose-6-phosphate phosphoglucohydrolase (EC 3.2.1.122, 3.2.1.93), encoded by 1599__SBML_DOTaSBML_DOT__peg_._964.
- H2O + CELB => 2 D-Glucose in the cytosol. cellobiose glucohydrolase (EC 3.2.1.21, 3.2.1.74), encoded by 1599__SBML_DOTaSBML_DOT__peg_._937.

Genes: 1599__SBML_DOTaSBML_DOT__peg_._937, 1599__SBML_DOTaSBML_DOT__peg_._852, 1599__SBML_DOTaSBML_DOT__peg_._964